Carnobacterium_maltaromaticum_S41_bc36__testmultiplegenomes.RAST.fbamodel (TheMEMOLab/SalmonMicrobialGenomeAtlas_SMGA), a genome-scale metabolic model of Carnobacterium maltaromaticum: subsystems with one or two reactions
The model file names no subsystems; reactions are grouped by the subsystem or pathway that their identifiers have in BiGG, VMH, KEGG or MetaCyc, so a group may be only a fragment of its pathway.

glycerol-3-phosphate to cytochrome bo oxidase electron transfer
- Glycerol-3-phosphate + Ubiquinone-8 → Glycerone-phosphate + Ubiquinol-8 in the cytosol_0. sn glycerol 3 phosphate ubiquinone 8 oxidoreductase (EC 1.1.5.3, 1.1.99.5), encoded by Carnobacterium_maltaromaticum_S41_bc36__testmultiplegenomes.RAST.CDS.1231.
- Glycerol-3-phosphate + 2-Demethylmenaquinone 8 → Glycerone-phosphate + 2-Demethylmenaquinol 8 in the cytosol_0. anaerobic glycerol 3 phosphate dehydrogenase (EC 1.1.5.3, 1.1.99.5), encoded by Carnobacterium_maltaromaticum_S41_bc36__testmultiplegenomes.RAST.CDS.1231.

(aminomethyl)phosphonate degradation
- H2O + PPi → 2 Phosphate + H+ in the cytosol_0. diphosphate phosphohydrolase (EC 3.6.1.1), encoded by Carnobacterium_maltaromaticum_S41_bc36__testmultiplegenomes.RAST.CDS.2998 or Carnobacterium_maltaromaticum_S41_bc36__testmultiplegenomes.RAST.CDS.2364 or Carnobacterium_maltaromaticum_S41_bc36__testmultiplegenomes.RAST.CDS.1865.

Taurine and hypotaurine metabolism
- ATP + Acetate ⇌ ADP + Acetylphosphate in the cytosol_0. ATP:acetate phosphotransferase (EC 2.7.2.1, 2.7.2.15), encoded by Carnobacterium_maltaromaticum_S41_bc36__testmultiplegenomes.RAST.CDS.1501 or Carnobacterium_maltaromaticum_S41_bc36__testmultiplegenomes.RAST.CDS.1500 or Carnobacterium_maltaromaticum_S41_bc36__testmultiplegenomes.RAST.CDS.1502.
- Phosphate + Acetyl-CoA ⇌ CoA + Acetylphosphate in the cytosol_0. acetyl CoA phosphate acetyltransferase (EC 2.3.1.8), encoded by Carnobacterium_maltaromaticum_S41_bc36__testmultiplegenomes.RAST.CDS.683 or Carnobacterium_maltaromaticum_S41_bc36__testmultiplegenomes.RAST.CDS.682.

Phenylalanine metabolism
- NAD + CoA + Acetaldehyde ⇌ NADH + Acetyl-CoA + H+ in the cytosol_0. acetaldehyde:NAD+ oxidoreductase (CoA-acetylating) (EC 1.2.1.10), encoded by (Carnobacterium_maltaromaticum_S41_bc36__testmultiplegenomes.RAST.CDS.611 or Carnobacterium_maltaromaticum_S41_bc36__testmultiplegenomes.RAST.CDS.161 or Carnobacterium_maltaromaticum_S41_bc36__testmultiplegenomes.RAST.CDS.2371 or Carnobacterium_maltaromaticum_S41_bc36__testmultiplegenomes.RAST.CDS.1723 or Carnobacterium_maltaromaticum_S41_bc36__testmultiplegenomes.RAST.CDS.512 or Carnobacterium_maltaromaticum_S41_bc36__testmultiplegenomes.RAST.CDS.2372) or (Carnobacterium_maltaromaticum_S41_bc36__testmultiplegenomes.RAST.CDS.2372 or Carnobacterium_maltaromaticum_S41_bc36__testmultiplegenomes.RAST.CDS.526 or Carnobacterium_maltaromaticum_S41_bc36__testmultiplegenomes.RAST.CDS.2371).
- 2-Oxoglutarate + L-Phenylalanine ⇌ L-Glutamate + Phenylpyruvate in the cytosol_0. L-Phenylalanine:2-oxoglutarate aminotransferase (EC 2.6.1.1, 2.6.1.5, 2.6.1.57), encoded by Carnobacterium_maltaromaticum_S41_bc36__testmultiplegenomes.RAST.CDS.352 or Carnobacterium_maltaromaticum_S41_bc36__testmultiplegenomes.RAST.CDS.353 or Carnobacterium_maltaromaticum_S41_bc36__testmultiplegenomes.RAST.CDS.2272 or Carnobacterium_maltaromaticum_S41_bc36__testmultiplegenomes.RAST.CDS.2273 or Carnobacterium_maltaromaticum_S41_bc36__testmultiplegenomes.RAST.CDS.1799 or Carnobacterium_maltaromaticum_S41_bc36__testmultiplegenomes.RAST.CDS.2274.

Fatty Acid Degradation
- 2 Acetyl-CoA → CoA + Acetoacetyl-CoA in the cytosol_0. Acetyl-CoA:acetyl-CoA C-acetyltransferase (EC 2.3.1.9), encoded by Carnobacterium_maltaromaticum_S41_bc36__testmultiplegenomes.RAST.CDS.3646 or Carnobacterium_maltaromaticum_S41_bc36__testmultiplegenomes.RAST.CDS.3646.

glycerol degradation I
- Glycerol [cytosol_0] ⇌ Glycerol [extracellular_0]. glycerol transport in/out via diffusion reversible, encoded by Carnobacterium_maltaromaticum_S41_bc36__testmultiplegenomes.RAST.CDS.1227 or Carnobacterium_maltaromaticum_S41_bc36__testmultiplegenomes.RAST.CDS.72 or Carnobacterium_maltaromaticum_S41_bc36__testmultiplegenomes.RAST.CDS.1228.

Riboflavin metabolism
- ATP + Riboflavin ⇌ ADP + FMN + H+ in the cytosol_0. ATP:riboflavin 5'-phosphotransferase (EC 2.7.1.26), encoded by Carnobacterium_maltaromaticum_S41_bc36__testmultiplegenomes.RAST.CDS.2176.
- ATP + FMN → PPi + FAD in the cytosol_0. ATP:FMN adenylyltransferase (EC 2.7.7.2), encoded by Carnobacterium_maltaromaticum_S41_bc36__testmultiplegenomes.RAST.CDS.2176.

Carbon fixation in photosynthetic organisms
- Sedoheptulose 1,7-bisphosphate ⇌ Glycerone-phosphate + D-Erythrose4-phosphate in the cytosol_0. Sedoheptulose 1,7-bisphosphate D-glyceraldehyde-3-phosphate-lyase (EC 4.1.2.-, 4.1.2.13), encoded by Carnobacterium_maltaromaticum_S41_bc36__testmultiplegenomes.RAST.CDS.204.
- D-fructose-6-phosphate + Glyceraldehyde3-phosphate ⇌ D-Xylulose5-phosphate + D-Erythrose4-phosphate in the cytosol_0. D Fructose 6 phosphate D glyceraldehyde 3 phosphate glycolaldehyde transferase (EC 2.2.1.1), encoded by Carnobacterium_maltaromaticum_S41_bc36__testmultiplegenomes.RAST.CDS.2223 or Carnobacterium_maltaromaticum_S41_bc36__testmultiplegenomes.RAST.CDS.2222.

1,3-propanediol biosynthesis (engineered)
- D-Glucose [extracellular_0] + H+ [extracellular_0] → D-Glucose [cytosol_0] + H+ [cytosol_0]. D-glucose transport in via proton symport, encoded by Carnobacterium_maltaromaticum_S41_bc36__testmultiplegenomes.RAST.CDS.964.

Carbon fixation pathways in prokaryotes
- NADPH + Acrylyl-CoA ⇌ NADP + Propionyl-CoA in the cytosol_0. propanoyl CoA NADP plus 2 oxidoreductase (EC 1.3.1.-, 1.3.1.84), encoded by Carnobacterium_maltaromaticum_S41_bc36__testmultiplegenomes.RAST.CDS.3286 or Carnobacterium_maltaromaticum_S41_bc36__testmultiplegenomes.RAST.CDS.3285.

superoxide radicals degradation
- O2 + H2O2 → 2 H+ + 2 O2- in the cytosol_0. Superoxide:superoxide oxidoreductase (EC 1.15.1.1), encoded by Carnobacterium_maltaromaticum_S41_bc36__testmultiplegenomes.RAST.CDS.2358.

Lysine degradation
- Butyrate + Acetoacetyl-CoA → Butyryl-CoA + Acetoacetate in the cytosol_0. Butanoyl-CoA:acetoacetate CoA-transferase (EC 2.8.3.9), encoded by Carnobacterium_maltaromaticum_S41_bc36__testmultiplegenomes.RAST.CDS.1011 or Carnobacterium_maltaromaticum_S41_bc36__testmultiplegenomes.RAST.CDS.1012.
- 2-Oxo-6-aminocaproate → H2O + H+ + delta1-Piperideine-2-carboxylate in the cytosol_0. 6-Amino-2-oxohexanoate cyclation, encoded by unknown gene.

ATP biosynthesis
- ADP [cytosol_0] + Phosphate [cytosol_0] + 4 H+ [extracellular_0] ⇌ H2O [cytosol_0] + ATP [cytosol_0] + 3 H+ [cytosol_0]. F1 ATPase (EC 3.6.3.14, 7.1.2.2), encoded by Carnobacterium_maltaromaticum_S41_bc36__testmultiplegenomes.RAST.CDS.933 or Carnobacterium_maltaromaticum_S41_bc36__testmultiplegenomes.RAST.CDS.932 or (Carnobacterium_maltaromaticum_S41_bc36__testmultiplegenomes.RAST.CDS.939 and (Carnobacterium_maltaromaticum_S41_bc36__testmultiplegenomes.RAST.CDS.936 or Carnobacterium_maltaromaticum_S41_bc36__testmultiplegenomes.RAST.CDS.935) and Carnobacterium_maltaromaticum_S41_bc36__testmultiplegenomes.RAST.CDS.937 and Carnobacterium_maltaromaticum_S41_bc36__testmultiplegenomes.RAST.CDS.938 and Carnobacterium_maltaromaticum_S41_bc36__testmultiplegenomes.RAST.CDS.934) or Carnobacterium_maltaromaticum_S41_bc36__testmultiplegenomes.RAST.CDS.931.

superpathway of methylglyoxal degradation
- D-Lactate + Ubiquinone-8 → Pyruvate + Ubiquinol-8 in the cytosol_0. D-lactate dehydrogenase (EC 1.1.-.-, 1.1.2.4, 1.1.5.-), encoded by Carnobacterium_maltaromaticum_S41_bc36__testmultiplegenomes.RAST.CDS.62.

aerobic respiration I (cytochrome c)
- NADH + H+ + Ubiquinone-8 → NAD + Ubiquinol-8 in the cytosol_0. dihydronicotinamide adenine dinucleotide coenzyme Q reductase (EC 1.6.5.2, 1.6.5.3, 1.6.5.9), encoded by (Carnobacterium_maltaromaticum_S41_bc36__testmultiplegenomes.RAST.CDS.1061 or Carnobacterium_maltaromaticum_S41_bc36__testmultiplegenomes.RAST.CDS.1883 or Carnobacterium_maltaromaticum_S41_bc36__testmultiplegenomes.RAST.CDS.1884 or Carnobacterium_maltaromaticum_S41_bc36__testmultiplegenomes.RAST.CDS.1062 or Carnobacterium_maltaromaticum_S41_bc36__testmultiplegenomes.RAST.CDS.2674 or Carnobacterium_maltaromaticum_S41_bc36__testmultiplegenomes.RAST.CDS.885) or Carnobacterium_maltaromaticum_S41_bc36__testmultiplegenomes.RAST.CDS.3605.

sedoheptulose bisphosphate bypass
- ATP + Sedoheptulose7-phosphate → ADP + H+ + Sedoheptulose 1,7-bisphosphate in the cytosol_0. ATP:Sedoheptulose 7-phosphate 1-phosphotransferase (EC 2.7.1.11), encoded by Carnobacterium_maltaromaticum_S41_bc36__testmultiplegenomes.RAST.CDS.1744.

pentose phosphate pathway (oxidative branch) I
- NADP + D-glucose-6-phosphate → NADPH + H+ + 6-phospho-D-glucono-1-5-lactone in the cytosol_0. D glucose 6 phosphate NADP plus 1 oxidoreductase (EC 1.1.1.363, 1.1.1.49), encoded by Carnobacterium_maltaromaticum_S41_bc36__testmultiplegenomes.RAST.CDS.2362.

methanogenesis from H2 and CO2
- H2O + Formyl-methanofurans + 2 Oxidizedferredoxin ⇌ CO2 + H+ + Methanofurans + 2 Reducedferredoxin in the cytosol_0. rxn46184_c0 (EC 1.2.7.12), encoded by Carnobacterium_maltaromaticum_S41_bc36__testmultiplegenomes.RAST.CDS.3010 or Carnobacterium_maltaromaticum_S41_bc36__testmultiplegenomes.RAST.CDS.3009.

S-adenosyl-L-methionine cycle I
- S-Ribosylhomocysteine → Homocysteine + 4-5-dihydroxy-2-3-pentanedione in the cytosol_0. S ribosylhomocysteine lyase (EC 4.4.1.21), encoded by Carnobacterium_maltaromaticum_S41_bc36__testmultiplegenomes.RAST.CDS.73.

superpathway of chorismate metabolism
- 1-4-Dihydroxy-2-naphthoate + Farnesylfarnesylgeraniol → CO2 + PPi + 2-Demethylmenaquinol 8 in the cytosol_0. 1,4-dihydroxy-2-naphthoate octaprenyltransferase (EC 2.5.1.74), encoded by Carnobacterium_maltaromaticum_S41_bc36__testmultiplegenomes.RAST.CDS.3978 or Carnobacterium_maltaromaticum_S41_bc36__testmultiplegenomes.RAST.CDS.1211 or Carnobacterium_maltaromaticum_S41_bc36__testmultiplegenomes.RAST.CDS.3979 or Carnobacterium_maltaromaticum_S41_bc36__testmultiplegenomes.RAST.CDS.1059.
- S-Adenosyl-L-methionine + 2-Demethylmenaquinol 8 ⇌ S-Adenosyl-homocysteine + H+ + Menaquinol 8 in the cytosol_0. S-adenosylmethione:2-demthylmenaquinole methyltransferase (menaquinone 8) (EC 2.1.1.163), encoded by Carnobacterium_maltaromaticum_S41_bc36__testmultiplegenomes.RAST.CDS.670 or Carnobacterium_maltaromaticum_S41_bc36__testmultiplegenomes.RAST.CDS.669.

Tyrosine metabolism
- 2,4-Dihydroxyhept-2-enedioate → Pyruvate + 4-Oxobutanoate in the cytosol_0. rxn01203 (EC 4.1.2.-), encoded by Carnobacterium_maltaromaticum_S41_bc36__testmultiplegenomes.RAST.CDS.2561.

Histidine metabolism
- L-Histidine → NH3 + Urocanate in the cytosol_0. L histidine ammonia lyase urocanate forming (EC 4.3.1.3), encoded by Carnobacterium_maltaromaticum_S41_bc36__testmultiplegenomes.RAST.CDS.1016 or Carnobacterium_maltaromaticum_S41_bc36__testmultiplegenomes.RAST.CDS.1017.

poly(ribitol phosphate) wall teichoic acid biosynthesis I (B. subtilis)
- UDP-N-acetyl-D-mannosamine + Undecaprenyl diphospho N-acetyl-glucosamine ⇌ UDP + N-Acetyl-beta-D-mannosaminyl-1,4-N-acetyl-D- glucosaminyldiphosphoundecaprenol in the cytosol_0. UDP N acetyl D mannosamine N acetyl beta D glucosaminyldiphosphoundecaprenol beta 1 4 N acetylmannosaminyltransferase (EC 2.4.1.187), encoded by Carnobacterium_maltaromaticum_S41_bc36__testmultiplegenomes.RAST.CDS.20.

L-lysine biosynthesis I
- Pyruvate + L-Aspartate4-semialdehyde → 2 H2O + H+ + Dihydrodipicolinate in the cytosol_0. L Aspartate 4 semialdehyde hydro lyase adding pyruvate and cyclizing (EC 4.2.1.52), encoded by Carnobacterium_maltaromaticum_S41_bc36__testmultiplegenomes.RAST.CDS.1628.

Synthesis and degradation of ketone bodies
- H2O + Acetyl-CoA + Acetoacetyl-CoA → CoA + H+ + HMG-CoA in the cytosol_0. acetyl CoA acetoacetyl CoA C acetyltransferase thioester hydrolysing carboxymethyl forming (EC 2.3.3.10, 4.1.3.5), encoded by Carnobacterium_maltaromaticum_S41_bc36__testmultiplegenomes.RAST.CDS.3648 or Carnobacterium_maltaromaticum_S41_bc36__testmultiplegenomes.RAST.CDS.3647.

Lipoic acid metabolism
- ATP + Lipoate → PPi + Lipoyl-AMP in the cytosol_0. ATP:lipoate adenylyltransferase (EC 2.7.7.63), encoded by Carnobacterium_maltaromaticum_S41_bc36__testmultiplegenomes.RAST.CDS.3199 or Carnobacterium_maltaromaticum_S41_bc36__testmultiplegenomes.RAST.CDS.3200 or Carnobacterium_maltaromaticum_S41_bc36__testmultiplegenomes.RAST.CDS.2632.
- ATP + (R)-Lipoic acid → PPi + Lipoyl-AMP in the cytosol_0. ATP:lipoate adenylyltransferase (EC 2.7.7.63), encoded by Carnobacterium_maltaromaticum_S41_bc36__testmultiplegenomes.RAST.CDS.3200 or Carnobacterium_maltaromaticum_S41_bc36__testmultiplegenomes.RAST.CDS.3199 or Carnobacterium_maltaromaticum_S41_bc36__testmultiplegenomes.RAST.CDS.2632.

Biotin metabolism
- ATP + BIOT → PPi + Biotinyl-5-AMP in the cytosol_0. Biotin:CoA ligase (AMP-forming) (EC 6.2.1.11, 6.3.4.10, 6.3.4.11), encoded by Carnobacterium_maltaromaticum_S41_bc36__testmultiplegenomes.RAST.CDS.1623.
- Biotinyl-5-AMP + Apo-[carboxylase] ⇌ AMP + H+ + Holo-[carboxylase] in the cytosol_0. Biotinyl-5'-AMP:apo-[carboxylase] ligase (AMP-forming) (EC 6.3.4.10, 6.3.4.11, 6.3.4.15), encoded by Carnobacterium_maltaromaticum_S41_bc36__testmultiplegenomes.RAST.CDS.1623.

Ascorbate and aldarate metabolism
- H2O + L-Ascorbate 6-phosphate → 3-keto-L-gulonate-6-phosphate in the cytosol_0. L-ascorbate 6-phosphate lactonase (EC 3.1.1.-), encoded by Carnobacterium_maltaromaticum_S41_bc36__testmultiplegenomes.RAST.CDS.1608.

Butirosin and neomycin biosynthesis
- NADPH + FMN + 2 H+ → NADP + FMNH2 in the cytosol_0. FMNH2:NADP+ oxidoreductase (EC 1.5.1.-, 1.5.1.29, 1.5.1.38), encoded by Carnobacterium_maltaromaticum_S41_bc36__testmultiplegenomes.RAST.CDS.2051.

rubber biosynthesis
- Isopentenyldiphosphate + Farnesyldiphosphate → PPi + H+ + trans,trans,cis-Geranylgeranyl diphosphate in the cytosol_0. Farnesyl diphosphate Isopentenyl diphosphate farnesyl cistransferase (EC 2.5.1.-), encoded by Carnobacterium_maltaromaticum_S41_bc36__testmultiplegenomes.RAST.CDS.2200 or Carnobacterium_maltaromaticum_S41_bc36__testmultiplegenomes.RAST.CDS.2199.

glycerol degradation V
- Phosphoenolpyruvate + Glycerone ⇌ Pyruvate + Glycerone-phosphate in the cytosol_0. Phosphoenolpyruvate:glycerone phosphotransferase (EC 2.7.1.121), encoded by Carnobacterium_maltaromaticum_S41_bc36__testmultiplegenomes.RAST.CDS.2659 or Carnobacterium_maltaromaticum_S41_bc36__testmultiplegenomes.RAST.CDS.4177 or Carnobacterium_maltaromaticum_S41_bc36__testmultiplegenomes.RAST.CDS.4177 or Carnobacterium_maltaromaticum_S41_bc36__testmultiplegenomes.RAST.CDS.4178 or (Carnobacterium_maltaromaticum_S41_bc36__testmultiplegenomes.RAST.CDS.4173 or Carnobacterium_maltaromaticum_S41_bc36__testmultiplegenomes.RAST.CDS.4174 or Carnobacterium_maltaromaticum_S41_bc36__testmultiplegenomes.RAST.CDS.4179).

formaldehyde oxidation II (glutathione-dependent)
- NADP + S-(Hydroxymethyl)glutathione ⇌ NADPH + H+ + S-Formylglutathione in the cytosol_0. S-(hydroxymethyl)glutathione:NADP+ oxidoreductase (EC 1.1.1.284), encoded by Carnobacterium_maltaromaticum_S41_bc36__testmultiplegenomes.RAST.CDS.434.

heterolactic fermentation
- NAD + 6-Phospho-D-gluconate → NADH + CO2 + D-Ribulose5-phosphate in the cytosol_0. rxn11040 (EC 1.1.1.343, 1.1.1.44), encoded by Carnobacterium_maltaromaticum_S41_bc36__testmultiplegenomes.RAST.CDS.2438 or Carnobacterium_maltaromaticum_S41_bc36__testmultiplegenomes.RAST.CDS.675.

Thiamine metabolism
- ATP + Thiamin → AMP + TPP + H+ in the cytosol_0. ATP thiamine diphosphotransferase (EC 2.7.6.2), encoded by Carnobacterium_maltaromaticum_S41_bc36__testmultiplegenomes.RAST.CDS.1688 or Carnobacterium_maltaromaticum_S41_bc36__testmultiplegenomes.RAST.CDS.1689.

acetoin degradation
- NAD + CoA + ACTN ⇌ NADH + Acetyl-CoA + H+ + Acetaldehyde in the cytosol_0. acetyl CoA acetoin O acetyltransferase (EC 2.3.1.190), encoded by Carnobacterium_maltaromaticum_S41_bc36__testmultiplegenomes.RAST.CDS.3198 or Carnobacterium_maltaromaticum_S41_bc36__testmultiplegenomes.RAST.CDS.3197.

Tryptophan metabolism
- 2-Amino-3-carboxymuconate semialdehyde → H2O + Quinolinate in the cytosol_0. rxn02989, encoded by unknown gene.

ophiobolin F biosynthesis
- Isopentenyldiphosphate + Geranylgeranyl diphosphate → PPi + H+ + pendp in the cytosol_0. geranylgeranyl diphosphate isopentenyl diphosphate transtransferase (EC 2.5.1.81), encoded by Carnobacterium_maltaromaticum_S41_bc36__testmultiplegenomes.RAST.CDS.3986 or Carnobacterium_maltaromaticum_S41_bc36__testmultiplegenomes.RAST.CDS.3987.

Sulfur metabolism
- 3-phosphoadenylylsulfate + trdrd → Adenosine 3-5-bisphosphate + H+ + Sulfite + trdox in the cytosol_0. adenosine 3 5 bisphosphate sulfite oxidized thioredoxin oxidoreductase 3 phosphoadenosine 5 phosphosulfate forming (EC 1.8.4.8), encoded by Carnobacterium_maltaromaticum_S41_bc36__testmultiplegenomes.RAST.CDS.2695 or Carnobacterium_maltaromaticum_S41_bc36__testmultiplegenomes.RAST.CDS.2522.

enterobacterial common antigen biosynthesis
- UDP-N-acetylglucosamine + Undecaprenylphosphate ⇌ UMP + Undecaprenyl diphospho N-acetyl-glucosamine in the cytosol_0. UDP N acetyl D glucosamine undecaprenyl phosphate N acetyl D glucosamine phosphotransferase (EC 2.7.8.33), encoded by Carnobacterium_maltaromaticum_S41_bc36__testmultiplegenomes.RAST.CDS.3044.

Benzoate degradation
- H+ + 4-Carboxymuconolactone → CO2 + 3-oxoadipate-enol-lactone in the cytosol_0. 4-Carboxymuconolactone carboxy-lyase (EC 4.1.1.44), encoded by Carnobacterium_maltaromaticum_S41_bc36__testmultiplegenomes.RAST.CDS.1719 or Carnobacterium_maltaromaticum_S41_bc36__testmultiplegenomes.RAST.CDS.1081 or Carnobacterium_maltaromaticum_S41_bc36__testmultiplegenomes.RAST.CDS.1720.
- H2O + 3-oxoadipate-enol-lactone → H+ + 3-Oxoadipate in the cytosol_0. 4-Carboxymethylbut-3-en-4-olide enol-lactonohydrolase (EC 3.1.1.24), encoded by Carnobacterium_maltaromaticum_S41_bc36__testmultiplegenomes.RAST.CDS.4099.

long-chain fatty acid activation
- ATP + CoA + ocdca → PPi + AMP + H+ + strcoa in the cytosol_0. acyl coenzyme A ligase (EC 6.2.1.3), encoded by Carnobacterium_maltaromaticum_S41_bc36__testmultiplegenomes.RAST.CDS.193.
- ATP + CoA + Myristic acid → PPi + AMP + H+ + Myristoyl-CoA in the cytosol_0. acyl coenzyme A ligase (EC 6.2.1.3), encoded by Carnobacterium_maltaromaticum_S41_bc36__testmultiplegenomes.RAST.CDS.193.

L-ascorbate degradation I (bacterial, anaerobic)
- L-Ascorbate [extracellular_0] + Phosphoenolpyruvate [cytosol_0] ⇌ Pyruvate [cytosol_0] + L-Ascorbate 6-phosphate [cytosol_0]. L-ascorbate transport via PEP:Pyr PTS (periplasm), encoded by (Carnobacterium_maltaromaticum_S41_bc36__testmultiplegenomes.RAST.CDS.1610 or Carnobacterium_maltaromaticum_S41_bc36__testmultiplegenomes.RAST.CDS.1609 or Carnobacterium_maltaromaticum_S41_bc36__testmultiplegenomes.RAST.CDS.1611) or Carnobacterium_maltaromaticum_S41_bc36__testmultiplegenomes.RAST.CDS.1612 or Carnobacterium_maltaromaticum_S41_bc36__testmultiplegenomes.RAST.CDS.1613.

9-decynoate biosynthesis
- ATP + Decanoate + ACP → PPi + AMP + H+ + Decanoyl-ACP in the cytosol_0. acyl-[acyl-carrier-protein] synthetase  (n-C10:0) (EC 6.2.1.20), encoded by Carnobacterium_maltaromaticum_S41_bc36__testmultiplegenomes.RAST.CDS.2320 or Carnobacterium_maltaromaticum_S41_bc36__testmultiplegenomes.RAST.CDS.1703.

pyruvate fermentation to ethanol II
- Pyruvate + H+ → CO2 + Acetaldehyde in the cytosol_0. pyruvate carboxy lyase acetaldehyde forming (EC 4.1.1.1), encoded by Carnobacterium_maltaromaticum_S41_bc36__testmultiplegenomes.RAST.CDS.580.

L-lysine degradation VII
- H2O2 + 2-Oxo-6-aminocaproate → H2O + CO2 + 5-Aminopentanoate in the cytosol_0. RXN-8243, encoded by unknown gene.

pyruvate fermentation to acetate and lactate I
- NAD + CoA + Pyruvate → NADH + CO2 + Acetyl-CoA in the cytosol_0. pyruvate:NAD+ 2-oxidoreductase (CoA-acetylating) (EC 1.2.1.-, 1.2.1.M10, 1.2.4.1), encoded by (Carnobacterium_maltaromaticum_S41_bc36__testmultiplegenomes.RAST.CDS.1570 or Carnobacterium_maltaromaticum_S41_bc36__testmultiplegenomes.RAST.CDS.1571) or Carnobacterium_maltaromaticum_S41_bc36__testmultiplegenomes.RAST.CDS.1572 or Carnobacterium_maltaromaticum_S41_bc36__testmultiplegenomes.RAST.CDS.1577 or (Carnobacterium_maltaromaticum_S41_bc36__testmultiplegenomes.RAST.CDS.1575 or Carnobacterium_maltaromaticum_S41_bc36__testmultiplegenomes.RAST.CDS.1573 or Carnobacterium_maltaromaticum_S41_bc36__testmultiplegenomes.RAST.CDS.1574 or Carnobacterium_maltaromaticum_S41_bc36__testmultiplegenomes.RAST.CDS.1576).

UDP-N-acetyl-beta-L-fucosamine biosynthesis
- UDP-2-acetamido-2,6-dideoxy-beta-L-talose ⇌ UDP-2-acetamido-2,6-dideoxy-L-galactose(2-) in the cytosol_0. UDP-2-acetamido-2,6-dideoxy-beta-L-talose 2-epimerase (EC 5.1.3.28), encoded by Carnobacterium_maltaromaticum_S41_bc36__testmultiplegenomes.RAST.CDS.2821.

iron reduction and absorption
- 2 Fe2+ + NAD + H+ ⇌ 2 fe3 + NADH in the cytosol_0. Fe2 plus NAD plus oxidoreductase (EC 1.16.1.7), encoded by unknown gene.

Lipid A-core biosynthesis (E. coli K-12)
- ADP-L-glycero-D-manno-heptose + kdo2-lipid a + 3 H+ → heptosyl-kdo2-lipidA + ADP in the cytosol_0. heptosyltransferase I (LPS core synthesis) (EC 2.4.-.-), encoded by unknown gene.
- ADP-L-glycero-D-manno-heptose + heptosyl-kdo2-lipidA → ADP + heptosyl-heptosyl-kdo2-lipidA in the cytosol_0. heptosyltransferase II (LPS core synthesis) (EC 2.-.-.-), encoded by unknown gene.